Organism: Homo sapiens
Category: Metabolite Pathway / Metabolic

Summary:
A triglyceride (TG, triacylglycerol, TAG, or triacylglyceride) is an ester derived from glycerol and three fatty acids. Triglycerides are the main constituents of body fat in humans and other animals, as well as vegetable fat. They are also present in the blood to enable the bidirectional transference of adipose fat and blood glucose from the liver, and are a major component of human skin oils. (Wikipedia) De novo biosynthesis of triglycerides is also known as the phosphatidic acid pathway, and it is mainly associated with the liver and adipose tissue. All membrane-localized enzymes are coloured dark green in the image. First, dihydroxyacetone phosphate (or glycerone phosphate) from glycolysis is used by the cytosolic enzyme glycerol-3-phosphate dehydrogenase [NAD(+)] to synthesize sn-glycerol 3-phosphate. Second, the mitochondrial outer membrane enzyme glycerol-3-phosphate acyltransferase esterifies an acyl-group to the sn-1 position of sn-glycerol 3-phosphate to form 1-acyl-sn-glycerol 3-phosphate (lysophosphatidic acid or LPA). The next three steps are localized to the endoplasmic reticulum membrane. The enzyme 1-acyl-sn-glycerol-3-phosphate acyltransferase converts LPA into phosphatidic acid (1,2-diacyl-sn-glycerol 3-phosphate) by esterifying an acyl-group to the sn-2 position of the glycerol backbone. Next, magnesium-dependent phosphatidate phosphatase catalyzes the conversion of phosphatidic acid into diacylglycerol. Last, the enzyme diacylglycerol O-acyltransferase synthesizes triacylglycerol from diacylglycerol and a fatty acyl-CoA.

Reactions and transport:
1. NADH + Dihydroxyacetone phosphate + Hydrogen Ion => NAD + Glycerol 3-phosphate; catalyst: Glycerol-3-phosphate dehydrogenase [NAD(+)], cytoplasmic (GPD1)
2. Palmityl-CoA + Glycerol 3-phosphate => Coenzyme A + LPA(16:0/0:0); catalyst: Glycerol-3-phosphate acyltransferase 1, mitochondrial (GPAM)
3. LPA(16:0/0:0) + Adrenoyl-CoA => Coenzyme A + PA(16:0/22:4(7Z,10Z,13Z,16Z)); catalyst: 1-acyl-sn-glycerol-3-phosphate acyltransferase alpha (AGPAT1)
4. PA(16:0/22:4(7Z,10Z,13Z,16Z)) + Water => DG(16:0/22:4(7Z,10Z,13Z,16Z)/0:0) + Phosphate; catalyst: Phosphatidate phosphatase LPIN1 (LPIN1)
5. Nervonoyl-CoA + DG(16:0/22:4(7Z,10Z,13Z,16Z)/0:0) => TG(16:0/22:4(7Z,10Z,13Z,16Z)/24:1(15Z)) + Coenzyme A; catalyst: Diacylglycerol O-acyltransferase 1 (DGAT1)

Linked pathways:
Glycolysis via Dihydroxyacetone phosphate

Proteins:
Glycerol-3-phosphate acyltransferase 1, mitochondrial (GPAM, Q9HCL2); Glycerol-3-phosphate dehydrogenase [NAD(+)], cytoplasmic (GPD1, P21695); 1-acyl-sn-glycerol-3-phosphate acyltransferase alpha (AGPAT1, Q99943); Diacylglycerol O-acyltransferase 1 (DGAT1, O75907); Phosphatidate phosphatase LPIN1 (LPIN1, Q14693)

Metabolites:
Adrenoyl-CoA; Coenzyme A; DG(16:0/22:4(7Z,10Z,13Z,16Z)/0:0); Dihydroxyacetone phosphate; Glycerol 3-phosphate; Hydrogen Ion; LPA(16:0/0:0); NAD; NADH; Nervonoyl-CoA; PA(16:0/22:4(7Z,10Z,13Z,16Z)); Palmityl-CoA; Phosphate; TG(16:0/22:4(7Z,10Z,13Z,16Z)/24:1(15Z)); Water

References:
PMID 18238778, PMID 21873652, PMID 16214399, PMID 8944226, PMID 24549054, PMID 7772607, PMID 14702039, PMID 17974005

Pathway: De Novo Triacylglycerol Biosynthesis TG(16:0/22:4(7Z,10Z,13Z,16Z)/24:1(15Z)) (SMP0018057, PW018932)